Phenylalanine metabolism - Francisella philomiragia GA01-2801
KEGG pathway fpj00360
Organism: Francisella philomiragia GA01-2801 (Prokaryotes > Bacteria > other Gammaproteobacteria > Francisella)
Derived from the reference map by orthology, which does not show that the pathway is active here.
Class: Metabolism > Amino acid metabolism

[Reactions]
Phenylpyruvate <=> L-Phenylalanine. L-Phenylalanine + 2-Oxoglutarate <=> Phenylpyruvate + L-Glutamate (R00694, EC 2.6.1.1, 2.6.1.9). Catalysed by aspartate aminotransferase: LA02_381, LA02_1279, LA02_32; histidinol-phosphate aminotransferase: hisC (LA02_1560).
L-Phenylalanine => 2-Phenylacetamide. L-Phenylalanine + Oxygen <=> 2-Phenylacetamide + CO2 (R00698, EC 1.11.1.21). Catalysed by catalase-peroxidase: katG (LA02_1814).
